One subsystem of OAcetModel (HelgeMonsson/MasterThesis), a genome-scale metabolic model of Escherichia coli str. K-12 substr. MG1655: 10 reactions and 9 genes.
The model file names no subsystems; reactions are grouped by the subsystem or pathway that their identifiers have in BiGG, VMH, KEGG or MetaCyc, so a group may be only a fragment of its pathway.

1. Phosphoribosylpyrophosphate synthetase, EC 2.7.6.1
   ATP + Alpha-D-Ribose 5-phosphate <=> AMP + H+ + 5-Phospho-alpha-D-ribose 1-diphosphate  (cytosol)
   Genes: prs [b1207]

2. ATP phosphoribosyltransferase, EC 2.4.2.17
   ATP + 5-Phospho-alpha-D-ribose 1-diphosphate => Diphosphate + 1-(5-Phosphoribosyl)-ATP  (cytosol)
   Genes: hisG [b2019]

3. Phosphoribosyl-ATP pyrophosphatase, EC 3.6.1.31
   H2O + 1-(5-Phosphoribosyl)-ATP => H+ + Diphosphate + 1-(5-Phosphoribosyl)-AMP  (cytosol)
   Genes: hisI [b2026]

4. Phosphoribosyl-AMP cyclohydrolase, EC 3.5.4.19
   H2O + 1-(5-Phosphoribosyl)-AMP => 1-(5-Phosphoribosyl)-5-[(5-phosphoribosylamino)methylideneamino]imidazole-4-carboxamide  (cytosol)
   Genes: hisI [b2026]

5. 1-(5-phosphoribosyl)-5-[(5-phosphoribosylamino)methylideneamino)imidazole-4-carboxamide isomerase, EC 5.3.1.16
   1-(5-Phosphoribosyl)-5-[(5-phosphoribosylamino)methylideneamino]imidazole-4-carboxamide <=> 5-[(5-phospho-1-deoxyribulos-1-ylamino)methylideneamino]-1-(5-phosphoribosyl)imidazole-4-carboxamide  (cytosol)
   Genes: hisA [b2024]

6. Imidazole-glycerol-3-phosphate synthase, EC 2.4.2.-, 4.1.3.-, 4.3.2.
   L-Glutamine + 5-[(5-phospho-1-deoxyribulos-1-ylamino)methylideneamino]-1-(5-phosphoribosyl)imidazole-4-carboxamide => 5-Amino-1-(5-Phospho-D-ribosyl)imidazole-4-carboxamide + D-erythro-1-(Imidazol-4-yl)glycerol 3-phosphate + L-Glutamate + H+  (cytosol)
   Genes: hisH [b2023] and hisF [b2025]

7. Imidazoleglycerol-phosphate dehydratase, EC 4.2.1.19
   D-erythro-1-(Imidazol-4-yl)glycerol 3-phosphate => H2O + 3-(Imidazol-4-yl)-2-oxopropyl phosphate  (cytosol)
   Genes: hisB [b2022]

8. Histidinol-phosphate transaminase, EC 2.6.1.9
   L-Glutamate + 3-(Imidazol-4-yl)-2-oxopropyl phosphate => 2-Oxoglutarate + L-Histidinol phosphate  (cytosol)
   Genes: hisC [b2021]

9. Histidinol-phosphatase, EC 3.1.3.15
   H2O + L-Histidinol phosphate => L-Histidinol + Phosphate  (cytosol)
   Genes: hisB [b2022]

10. Histidinol dehydrogenase, EC 1.1.1.23
   H2O + L-Histidinol + 2 Nicotinamide adenine dinucleotide => 3 H+ + L-Histidine + 2 Nicotinamide adenine dinucleotide - reduced  (cytosol)
   Genes: hisD [b2020]

Subsystem: Histidine metabolism